# Degradation of aromatic compounds - Mauremys reevesii (Reeves's turtle)
KEGG pathway mrv01220
Organism: Mauremys reevesii (Reeves's turtle) (Eukaryotes > Animals > Reptiles > Testudines)
The steps and any description are KEGG's general ones. This genome's genes are matched to them by orthology.
Class: Pathway map

Microorganisms are known to be capable of degrading diverse chemical substances including man-made chemicals in the environment that are mostly aromatic compounds. This diagram illustrates combination patterns of reaction modules for biodegradation of aromatic compounds, consisting of three main types of ring dihydroxylation modules, followed by meta- or ortho-cleavage modules, together with an optional preprocessing module for converting methyl group to carboxyl group on the aromatic ring.

## Reactions
  epsilon-Caprolactone => 6-Hydroxyhexanoic acid. epsilon-Caprolactone + H2O <=> 6-Hydroxyhexanoic acid (R03751, EC 3.1.1.17). Catalysed by gluconolactonase: LOC120395203 (120395203), LOC120395204 (120395204).
  6-Hydroxyhexanoic acid => Adipate semialdehyde. 6-Hydroxyhexanoic acid + NADP+ <=> Adipate semialdehyde + NADPH + H+ (R05231, EC 1.1.1.2). Catalysed by alcohol dehydrogenase (NADP+): AKR1A1 (120370927).
  1-Hydroxymethylnaphthalene => 1-Naphthaldehyde. 1-Hydroxymethylnaphthalene + NAD+ <=> 1-Naphthaldehyde + NADH + H+ (R06917, EC 1.1.1.1). Catalysed by S-(hydroxymethyl)glutathione dehydrogenase / alcohol dehydrogenase: 120406146.
  (2-Naphthyl)methanol => 2-Naphthaldehyde. (2-Naphthyl)methanol + NAD+ <=> 2-Naphthaldehyde + NADH + H+ (R06927, EC 1.1.1.1). Catalysed by S-(hydroxymethyl)glutathione dehydrogenase / alcohol dehydrogenase: 120406146.
